AGORA2 Escherichia coli Jurua 20 10: Glutathione metabolism
Organism: Escherichia coli Jurua 20 10
12 reactions and 23 genes.

reaction | equation | compartment | EC | gene rule | PMID
Alanyl Aminopeptidase (Cys-Gly) | L-cysteinylglycine + H2O -> L-cysteine + Glycine | cytosol | 3.4.11.1, 3.4.11.2, 3.4.11.23, 3.4.13.-, 3.4.13.18 | (ECJURUA2010_RS25740 or WP_001018194.1) or ECJURUA2010_RS24215 or ECJURUA2010_RS13245 or ECJURUA2010_RS05140 or ECJURUA2010_RS00865 or ECJURUA2010_RS04415 or ECJURUA2010_RS13910 or (ECJURUA2010_RS24460 or ECJURUA2010_RS04415) | -
Gamma-Glutamylcysteine Synthetase | ATP + L-cysteine + L-glutamate -> ADP + gamma-L-Glutamyl-L-cysteine + H+ + phosphate | cytosol | 6.3.2.2 | ECJURUA2010_RS14585 or WP_001130621.1 or WP_000611802.1 | -
Glutathione Synthetase | ATP + gamma-L-Glutamyl-L-cysteine + Glycine -> ADP + Reduced glutathione + H+ + phosphate | cytosol | 6.3.2.3 | WP_000593273.1 or ECJURUA2010_RS16130 | -
Glutathione: 15-HPETE oxidoreductase | 15(S)-HPETE(1-) + 2 Reduced glutathione <-> Oxidized glutathione + H2O + (15S)-15-Hydroxy-5,8,11-cis-13-trans-eicosatetraenoate | cytosol | - | ECJURUA2010_RS09395 or WP_001154187.1 | -
glutathione disulfide reductase | 2 Reduced glutathione + NADP+ <-> Oxidized glutathione + H+ + NADPH | cytosol | 1.8.1.7 | WP_000160808.1 or ECJURUA2010_RS19970 | -
Glutathione Peroxidase | 2 Reduced glutathione + Hydrogen peroxide -> Oxidized glutathione + 2 H2O | cytosol | 1.11.1.9 | (ECJURUA2010_RS09395 or WP_001154187.1) or (WP_001154187.1 or ECJURUA2010_RS09395) | -
Glutathione:poly(4-glutamyl-cysteinyl)glycine 4-glutamylcysteinyltransferase | (gamma-Glutamylcysteine)n-glycine + Reduced glutathione <-> [Glu(-Cys)]n+1-Gly + Glycine | cytosol | - | WP_000595073.1 | -
5-Oxoproline Amidohydrolase (ATP-Hydrolysing) (Ir) | 5-oxoprolinate + ATP + 2 H2O -> ADP + L-glutamate + H+ + phosphate | cytosol | 3.5.2.9 | WP_000105566.1 or ECJURUA2010_RS16075 | -
(5-Glutamyl)-peptide:amino-acid 5-glutamyltransferase | L-3-Cyanoalanine + L-glutamate + H+ <-> gamma-Glutamyl-beta-cyanoalanine + H2O | cytosol | 2.3.2.2 | ECJURUA2010_RS19655 | -
(5-Glutamyl)-peptide:amino-acid 5-glutamyltransferase | L-3-Cyanoalanine + L-glutamate + 2 H+ -> gamma-Glutamyl-3-aminopropiononitrile + CO2 + H2O | cytosol | 2.3.2.2 | ECJURUA2010_RS19655 | -
Gamma-glutamyltransferase | L-cysteinylglycine + L-glutamate -> Reduced glutathione + H2O | cytosol | 2.3.2.2 | ECJURUA2010_RS19655 | -
trypanothione:hydroperoxide oxidoreductase | N1,N8-Bis(glutathionyl)spermidine + Hydroperoxide <-> H2O + ROH + Trypanothione disulfide | cytosol | - | WP_001068682.1 | -

Genes: ECJURUA2010_RS19655, ECJURUA2010_RS25740, WP_001018194.1, ECJURUA2010_RS24215, ECJURUA2010_RS13245, ECJURUA2010_RS05140, ECJURUA2010_RS00865, ECJURUA2010_RS04415, ECJURUA2010_RS13910, ECJURUA2010_RS24460, ECJURUA2010_RS14585, WP_001130621.1, WP_000611802.1, ECJURUA2010_RS09395, WP_001154187.1, WP_000160808.1, ECJURUA2010_RS19970, WP_000593273.1, ECJURUA2010_RS16130, WP_000105566.1, ECJURUA2010_RS16075, WP_000595073.1, WP_001068682.1